861.5 (emmamglass/PATHGENN): Citrate cycle (TCA cycle)
Organism: Fusobacterium ulcerans
4 reactions and 17 genes.
The model file names no subsystems; reactions are grouped by the subsystem or pathway that their identifiers have in BiGG, VMH, KEGG or MetaCyc, so a group may be only a fragment of its pathway.
The model names genes by KEGG entries, such as caba:SBC2_75270. These are probably homologs, not this organism's own genes.

1. Complex_II, EC 1.3.5.1
   Succinate + Q ⇌ Fumarate + QH2  (cytosol)
   Genes: caba:SBC2_75270 or abae:CL176_00560 or dau:Daud_1249 or cpy:Cphy_3299 or bbm:BN115_1558 or fva:FV113G1_03730 or bcir:C2I06_14410 or cts:Ctha_1260 or lng:BSQ50_03445 or ful:C4N20_15530 or ful:C4N20_04560 or ful:C4N20_05175 or ful:C4N20_15535 or cpaf:C6V80_06020

2. Fumarate Hydratase, EC 4.2.1.2
   L-Malate ⇌ H2O + Fumarate  (cytosol)
   Genes: ful:C4N20_15400 or ful:C4N20_15405

3. Aconitate Hydratase, EC 4.2.1.3, 4.2.1.4
   Citrate ⇌ H2O + cis-Aconitate  (cytosol)
   Genes: hyf:DTO96_101282

4. Aconitate Hydratase, Cytoplasmic, Putative / Citrate Hydro-Lyase/Aconitase, Putative, EC 4.2.1.3
   cis-Aconitate + H2O ⇌ Isocitrate  (cytosol)
   Genes: hyf:DTO96_101282